Carbon fixation in photosynthetic organisms - Achromobacter sp. JD417
KEGG pathway achj00710
Organism: Achromobacter sp. JD417 (Prokaryotes > Bacteria > Betaproteobacteria > Achromobacter)
The steps and any description are KEGG's general ones. This genome's genes are matched to them by orthology.
Only part of this genome's gene assignments is listed here.
Class: Metabolism > Energy metabolism

## CAM (Crassulacean acid metabolism), dark (module M00168, complete in this genome)
1) Phosphoenolpyruvate + CO2 => Oxaloacetate. Orthophosphate + Oxaloacetate <=> H2O + Phosphoenolpyruvate + CO2 (R00345, EC 4.1.1.31). Catalysed by phosphoenolpyruvate carboxylase: ppc (LN047_26200).
2) Oxaloacetate => (S)-Malate. (S)-Malate + NAD+ <=> Oxaloacetate + NADH + H+ (R00342, EC 1.1.1.37). Catalysed by malate dehydrogenase: LN047_06870.

## Reductive pentose phosphate cycle (Calvin cycle) (module M00165, partly present)
1) CO2 + D-Ribulose 1,5-bisphosphate => 3-Phospho-D-glycerate. Reaction R00024.
2) 3-Phospho-D-glycerate => 3-Phospho-D-glyceroyl phosphate. Reaction R01512.
3) 3-Phospho-D-glyceroyl phosphate => D-Glyceraldehyde 3-phosphate. D-Glyceraldehyde 3-phosphate + Orthophosphate + NAD+ <=> 3-Phospho-D-glyceroyl phosphate + NADH + H+ (R01061, EC 1.2.1.12). Catalysed by glyceraldehyde 3-phosphate dehydrogenase (phosphorylating): gap (LN047_21890).
4) D-Glyceraldehyde 3-phosphate <=> Glycerone phosphate (R01015, EC 5.3.1.1). Catalysed by triosephosphate isomerase (TIM): tpiA (LN047_05715).
5) D-Glyceraldehyde 3-phosphate + Glycerone phosphate => D-Fructose 1,6-bisphosphate. D-Fructose 1,6-bisphosphate <=> Glycerone phosphate + D-Glyceraldehyde 3-phosphate (R01068, EC 4.1.2.13). Catalysed by fructose-bisphosphate aldolase, class II: fba (LN047_21725).
6) D-Fructose 1,6-bisphosphate => D-Fructose 6-phosphate. D-Fructose 1,6-bisphosphate + H2O <=> D-Fructose 6-phosphate + Orthophosphate (R00762, EC 3.1.3.11). Catalysed by fructose-1,6-bisphosphatase I: LN047_08050.
7) D-Fructose 6-phosphate + D-Glyceraldehyde 3-phosphate => D-Erythrose 4-phosphate + D-Xylulose 5-phosphate. Reaction R01067.
8) D-Erythrose 4-phosphate + Glycerone phosphate => Sedoheptulose 1,7-bisphosphate. Sedoheptulose 1,7-bisphosphate <=> Glycerone phosphate + D-Erythrose 4-phosphate (R01829, EC 4.1.2.13). Catalysed by fructose-bisphosphate aldolase, class II: fba.
9) From the product of step 7: D-Erythrose 4-phosphate + D-Fructose 6-phosphate => Sedoheptulose 7-phosphate + D-Glyceraldehyde 3-phosphate. Sedoheptulose 7-phosphate + D-Glyceraldehyde 3-phosphate <=> D-Erythrose 4-phosphate + D-Fructose 6-phosphate (R08575, EC 2.2.1.2). Catalysed by transaldolase: tal (LN047_21435).
10) From the product of step 8: Sedoheptulose 1,7-bisphosphate => Sedoheptulose 7-phosphate. Reaction R01845.
11) Sedoheptulose 7-phosphate + D-Glyceraldehyde 3-phosphate => D-Ribose 5-phosphate + D-Xylulose 5-phosphate. Reaction R01641.
12) D-Ribose 5-phosphate <=> D-Ribulose 5-phosphate (R01056, EC 5.3.1.6). Catalysed by ribose 5-phosphate isomerase A: rpiA (LN047_08470).
13) From the product of step 11: D-Xylulose 5-phosphate => D-Ribulose 5-phosphate. D-Ribulose 5-phosphate <=> D-Xylulose 5-phosphate (R01529, EC 5.1.3.1). Catalysed by ribulose-phosphate 3-epimerase: rpe (LN047_01875).
14) D-Ribulose 5-phosphate => D-Ribulose 1,5-bisphosphate. Reaction R01523.

## Modules complete in this genome
  CAM (Crassulacean acid metabolism), dark (M00168)
